Arginine and proline metabolism in Haemophilus influenzae 2019
Subsystem of 1232659.5 (emmamglass/PATHGENN), a genome-scale metabolic model of Haemophilus influenzae 2019. It holds 12 reactions and 13 genes.
The model file names no subsystems; reactions are grouped by the subsystem or pathway that their identifiers have in BiGG, VMH, KEGG or MetaCyc, so a group may be only a fragment of its pathway.
Gene identifiers with a prefix, such as ndp:E2C04_14660, appear to be sequence matches in KEGG and can belong to other species.

1. Urea-1-carboxylate amidohydrolase (rxn00002_c), EC 3.5.1.54
   Allophanate + H2O + 3 H+ => 2 CO2 + 2 NH3  (cytosol)
   Genes: ndp:E2C04_14660 or acb:A1S_1269 or rle:pRL100433

2. 4-Guanidinobutanamide amidohydrolase (rxn38142_c), EC 3.5.1.4
   4-Guanidinobutanamide + H2O => 4-Guanidinobutanoate + NH3  (cytosol)
   Genes: lagg:B0E33_10030

3. rxn05124 (rxn05124_c), EC 1.4.3.-, 1.4.3.M3
   gamma-L-Glutamylputrescine + H2O + O2 => gamma-glutamyl-gamma-butyraldehyde + NH3 + H2O2  (cytosol)
   Genes: hiu:HIB_06250

4. Carbamoyl-phosphate:L-ornithine carbamoyltransferase (rxn28051_c), EC 2.1.3.3
   Ornithine + Carbamoylphosphate => Citrulline + Phosphate + H+  (cytosol)
   Genes: hin:HI0596

5. L-erythro-4-Hydroxyglutamate:2-oxoglutarate aminotransferase (rxn32253_c), EC 2.6.1.1, 2.6.1.23
   (2S,4R)-2-amino-4-hydroxypentanedioate + 2-Oxoglutarate <=> (2R)-2-hydroxy-4-oxopentanedioate + L-Glutamate  (cytosol)
   Genes: hik:HifGL_001288

6. ATP-L-glutamate 5-phosphotransferase (rxn38123_c), EC 2.7.2.11
   ATP + L-Glutamate <=> L-Glutamyl 5-phosphate + ADP  (cytosol)
   Genes: hih:NF38_00470

7. Glutamate-5-Semialdehyde Dehydrogenase, Glyoxysome (rxn34567_c), EC 1.2.1.41
   NADPH + H+ + L-Glutamyl 5-phosphate => L-Glutamate5-semialdehyde + NADP + Phosphate  (cytosol)
   Genes: hie:R2846_0765

8. Creatinine iminohydrolase (rxn02090_c), EC 3.5.4.1, 3.5.4.21
   Creatinine + H2O + H+ <=> N-Methylhydantoin + NH3  (cytosol)
   Genes: sutk:FG381_03895

9. 1-pyrroline-5-carboxylate reductase (rxn38909_c), EC 1.5.1.2
   L-Proline + NADP <=> 1-Pyrroline-5-carboxylate + NADPH + 2 H+  (cytosol)
   Genes: hik:HifGL_001763 or aka:TKWG_11425 or aan:D7S_01994

10. 1-pyrroline-5-carboxylate reductase (rxn38910_c), EC 1.5.1.2
   NAD + L-Proline <=> NADH + 2 H+ + 1-Pyrroline-5-carboxylate  (cytosol)
   Genes: hik:HifGL_001763 or aka:TKWG_11425 or aan:D7S_01994

11. HPROa (rxn30397_c), EC 1.5.1.2
   trans-4-Hydroxy-L-proline + NAD <=> 3-Hydroxy-L-1-pyrroline-5-carboxylate + NADH + 2 H+  (cytosol)
   Genes: hik:HifGL_001763 or aka:TKWG_11425 or aan:D7S_01994

12. L-hydroxyproline dehydrogenase (NADP) (rxn30398_c), EC 1.5.1.2
   NADP + trans-4-Hydroxy-L-proline <=> NADPH + 2 H+ + 3-Hydroxy-L-1-pyrroline-5-carboxylate  (cytosol)
   Genes: hik:HifGL_001763 or aka:TKWG_11425 or aan:D7S_01994

Genes: ndp:E2C04_14660, acb:A1S_1269, rle:pRL100433, hih:NF38_00470, lagg:B0E33_10030, hiu:HIB_06250, hin:HI0596, hik:HifGL_001288, sutk:FG381_03895, hik:HifGL_001763, aka:TKWG_11425, aan:D7S_01994, hie:R2846_0765